Vitamin B6 metabolism in Pseudomonas fluorescens (strain Pf0-1)
Subsystem of Path2Models BMID000000141144, a genome-scale metabolic model of Pseudomonas fluorescens (strain Pf0-1). It holds 18 reactions and 16 genes.
The model assigns no subsystems; reactions are grouped by the KEGG pathway of their KEGG reaction, so a group may be only a fragment of its pathway. Arrows are two-way because the pipeline did not curate directions.

reaction | equation | compartment | EC | gene rule | PMID
MNXR4532_i: Pyridoxamine-5'-phosphate:oxygen oxidoreductase (deaminating) | H2O + pyridoxamine 5'-phosphate(1-) + dioxygen <-> NH4(+) + pyridoxal 5'-phosphate + hydrogen peroxide | intracellular | 1.4.3.5 | Pfl01_1229 or MetaCyc_GJBD_1250_MONOMER | -
MNXR14875_i: Pyridoxamine:oxygen oxidoreductase (deaminating) | H2O + dioxygen + pyridoxaminium(1+) <-> NH4(+) + hydrogen peroxide + pyridoxal | intracellular | 1.4.3.5 | Pfl01_1229 | -
MNXR4538_i: ATP:pyridoxal 5'-phosphotransferase | H(+) + pyridoxal 5'-phosphate + ADP <-> ATP + pyridoxal | intracellular | 2.7.1.35 | Pfl01_5650 or MetaCyc_GJBD_5737_MONOMER | -
MNXR4540_i: Pyridoxine:oxygen oxidoreductase (deaminating) | dioxygen + pyridoxine <-> hydrogen peroxide + pyridoxal | intracellular | 1.1.3.12, 1.4.3.5 | Pfl01_1229 | -
MNXR6914_i: Pyridoxine:NADP+ 4-oxidoreductase | H(+) + pyridoxal + NADPH <-> pyridoxine + NADP(+) | intracellular | 1.1.1.65 | Pfl01_1229 | -
MNXR4539_i: ATP:pyridoxine 5'-phosphotransferase | H(+) + pyridoxine 5'-phosphate(2-) + ADP <-> ATP + pyridoxine | intracellular | 2.7.1.-, 2.7.1.35 | Pfl01_5650 | -
MNXR4141_i: pyridoxine-5'-phosphate phosphohydrolase | H2O + pyridoxine 5'-phosphate(2-) <-> pyridoxine + phosphate | intracellular | 3.1.3.74 | Pfl01_5650 | -
MNXR4543_i: pyridoxal-5'-phosphate phosphohydrolase | pyridoxal + phosphate <-> pyridoxal 5'-phosphate + H2O | intracellular | 3.1.3.74 | Pfl01_5650 | -
MNXR4138_i: Pyridoxine 5-phosphate:oxygen oxidoreductase | dioxygen + pyridoxine 5'-phosphate(2-) <-> pyridoxal 5'-phosphate + hydrogen peroxide | intracellular | 1.4.3.5 | Pfl01_1229 or MetaCyc_GJBD_1250_MONOMER | -
MNXR4534_i: ATP:pyridoxal 5'-phosphotransferase | H(+) + pyridoxamine 5'-phosphate(1-) + ADP <-> ATP + pyridoxaminium(1+) | intracellular | 2.7.1.35 | Pfl01_5650 or MetaCyc_GJBD_5737_MONOMER | -
MNXR3064_i: pyridoxamine-5'-phosphate phosphohydrolase | H2O + pyridoxamine 5'-phosphate(1-) <-> pyridoxaminium(1+) + phosphate | intracellular | 3.1.3.74 | Pfl01_5650 | -
MNXR8716_i: pyridoxine 5'-phosphate synthase | H(+) + 2 H2O + pyridoxine 5'-phosphate(2-) + phosphate <-> 3-ammonio-2-oxopropyl phosphate(1-) + 1-deoxy-D-xylulose 5-phosphate(2-) | intracellular | 2.6.99.2 | Pfl01_0997 or MetaCyc_GJBD_1016_MONOMER | -
MNXR60406_i: R07406 | 2 H(+) + (2S)-2-amino-3-oxo-4-(phosphonatooxy)butanoate <-> 3-ammonio-2-oxopropyl phosphate(1-) + CO(2) | intracellular | 1.1.1.262 | - | -
MNXR239_i: O-Phospho-4-hydroxy-L-threonine phospho-lyase (adding water) | H2O + 4-(phosphonooxy)-L-threonine <-> 4-hydroxy-L-threonine + phosphate | intracellular | 4.2.3.1 | Pfl01_1028 or Pfl01_2313 | -
MNXR56517_i: NAD-dependent threonine 4-phosphate dehydrogenase | 2 H(+) + NADH(2-) + (2S)-2-amino-3-oxo-4-(phosphonatooxy)butanoate <-> 4-(phosphonooxy)-L-threonine + NAD(+) | intracellular | 1.1.1.262 | Pfl01_5134 or MetaCyc_GJBD_5222_MONOMER | -
MNXR4160_i: 4-phospho-D-erythronate:NAD+ 2-oxidoreductase | H(+) + NADH(2-) + (R)-3-hydroxy-2-oxo-4-(phosphonatoooxy)butanoate <-> 4-O-phosphonato-D-erythronate(3-) + NAD(+) | intracellular | 1.1.1.290 | Pfl01_3886 or MetaCyc_GJBD_3935_MONOMER | -
MNXR1822_i: D-erythrose 4-phosphate:NAD+ oxidoreductase | H2O + D-erythrose 4-phosphate(2-) + NAD(+) <-> 2 H(+) + NADH(2-) + 4-O-phosphonato-D-erythronate(3-) | intracellular | 1.2.1.72 | Pfl01_5266 or MetaCyc_GJBD_5355_MONOMER | -
MNXR32039_i: O-Phospho-4-hydroxy-L-threonine:2-oxoglutarate aminotransferase | 2-oxoglutarate + 4-(phosphonooxy)-L-threonine <-> (R)-3-hydroxy-2-oxo-4-(phosphonatoooxy)butanoate + L-glutamate | intracellular | 2.6.1.52 | Pfl01_4077 or MetaCyc_GJBD_4131_MONOMER | -

Genes: Pfl01_1229, MetaCyc_GJBD_1250_MONOMER, Pfl01_5650, MetaCyc_GJBD_5737_MONOMER, Pfl01_1028, Pfl01_2313, Pfl01_5134, MetaCyc_GJBD_5222_MONOMER, Pfl01_4077, MetaCyc_GJBD_4131_MONOMER, Pfl01_3886, MetaCyc_GJBD_3935_MONOMER, Pfl01_5266, MetaCyc_GJBD_5355_MONOMER, Pfl01_0997, MetaCyc_GJBD_1016_MONOMER